Reactions with no subsystem in an organism or community that the file does not name (part 3 of 4)
Subsystem of bin_067 (David-Lee86/min-com-choc), a genome-scale metabolic model of an organism or community that the file does not name. It holds 657 reactions and 640 genes.

332. E. coli exonuclease VII
   a single stranded DNA + H2O => a ribonucleoside 5'-monophosphate + a single-stranded oligodeoxyribonucleotide  (cytosol)
   Genes: (bin_067_contig4_229192_229725_+) or (bin_067_contig4_230112_230306_+) or (bin_067_contig4_229722_230081_+) or (bin_067_contig4_228731_229150_+)

333. ATP phosphohydrolase (protein-secreting)
   ATP + H2O + a supercoiled duplex DNA => ADP + phosphate + H+ + 2 a single stranded DNA  (cytosol)
   Genes: (bin_067_contig4_425267_427225_-) or (bin_067_contig4_626520_626843_-) or (bin_067_contig3_283000_284997_+) or (bin_067_contig4_328866_329099_+) or (bin_067_contig3_314509_316233_+) or (bin_067_contig4_33927_34223_+) or (bin_067_contig3_287574_288428_+) or (bin_067_contig4_624959_626161_-) or (bin_067_contig3_284984_285931_+) or (bin_067_contig4_328029_328286_+) or (bin_067_contig4_33177_33788_+) or (bin_067_contig9_79914_81944_-) or (bin_067_contig3_101684_102844_+) or (bin_067_contig9_81977_82159_-) or (bin_067_contig3_282138_282650_+) or (bin_067_contig4_626167_626460_-) or (bin_067_contig3_286864_287592_+) or (bin_067_contig3_281542_282021_+) or (bin_067_contig3_285976_286320_+) or (bin_067_contig4_328468_328836_+) or (bin_067_contig4_34358_34864_+) or (bin_067_contig3_316636_316794_+) or (bin_067_contig4_427230_427442_-) or (bin_067_contig3_286296_286694_+) or (bin_067_contig3_316415_316633_+) or (bin_067_contig3_282650_282877_+) or (bin_067_contig4_427420_427788_-) or (bin_067_contig4_427773_428054_-)

334. RNA*DNA hybrid ribonucleotidohydrolase
   a RNA-DNA hybrid + H2O => DNA + a nucleoside 5'-monophosphate  (cytosol)
   Genes: (bin_067_contig4_346915_347679_+) or (bin_067_contig4_537040_537429_+) or (bin_067_contig49_70857_71435_-)

335. nucleoside monophosphate kinase
   a nucleoside 5'-monophosphate + ATP => a nucleoside diphosphate + ADP  (cytosol)
   Genes: (bin_067_contig9_104702_105367_-) or (bin_067_contig45_45391_45819_+) or (bin_067_contig4_640887_641507_-) or (bin_067_contig45_45209_45367_+) or (bin_067_contig4_329852_330559_+)

336. RXN-19545
   S-(6-hydroxy-4-methylhexan-4-yl)-L-cysteine => 2-aminoprop-2-enoate + 3-methyl-3-sulfanylhexan-1-ol  (cytosol)

337. RXN-15582
   an L-cysteine-S-conjugate <=> a thiol + 2-aminoprop-2-enoate  (cytosol)

338. 2-Aminoacrylate aminohydrolase
   2-aminoprop-2-enoate + H2O => pyruvate + ammonium  (cytosol)

339. UTP-monosaccharide-1-phosphate uridylyltransferase
   H+ + α-D-galactose 1-phosphate + UTP <=> UDP-α-D-galactose + diphosphate  (cytosol)
   Genes: (bin_067_contig2_1547_1771_+) or (bin_067_contig2_1062_1457_+) or (bin_067_contig2_1804_2397_+)

340. UTP-monosaccharide-1-phosphate uridylyltransferase
   UTP + a sugar 1-phosphate + H+ <=> diphosphate + a UDP-sugar  (cytosol)
   Genes: (bin_067_contig2_1547_1771_+) or (bin_067_contig2_1062_1457_+) or (bin_067_contig2_1804_2397_+)

341. RXN-19547
   felinine + H2O => 3-methyl-3-sulfanylbutan-1-ol + pyruvate + ammonium  (cytosol)
   Genes: (bin_067_contig8_206944_207915_-) or (bin_067_contig8_207923_208096_-) or (bin_067_contig4_305439_306227_+) or (bin_067_contig4_118373_120655_-) or (bin_067_contig4_306305_306583_+)

342. RXN-19546
   felinine => 3-methyl-3-sulfanylbutan-1-ol + 2-aminoprop-2-enoate  (cytosol)

343. RXN-19583
   S-fenclorimyl-L-cysteine + H2O => 6-chloro-2-phenyl-4-sulfanylpyrimidine + pyruvate + ammonium  (cytosol)
   Genes: (bin_067_contig8_206944_207915_-) or (bin_067_contig8_207923_208096_-) or (bin_067_contig4_305439_306227_+) or (bin_067_contig4_118373_120655_-) or (bin_067_contig4_306305_306583_+)

344. RXN-19584
   S-fenclorimyl-L-cysteine => 2-aminoprop-2-enoate + 6-chloro-2-phenyl-4-sulfanylpyrimidine  (cytosol)

345. cis-cyclopropane-Δ19-37-hydroxy-38-methyl-C57:1-[acp] synthase
   S-adenosyl-L-methionine + a cis-delta19-37-methoxy-38-methyl-C57:1-[acp] => a cis-methoxy-C59-meroacyl-[acp] + S-adenosyl-L-homocysteine + H+  (cytosol)
   Genes: (bin_067_contig8_217372_218154_-) or (bin_067_contig8_218190_218543_-)

346. RXN-19554
   S-(5-hydroxypentan-3-yl)-L-cysteine + H2O => 3-sulfanylpentan-1-ol + pyruvate + ammonium  (cytosol)
   Genes: (bin_067_contig8_206944_207915_-) or (bin_067_contig8_207923_208096_-) or (bin_067_contig4_305439_306227_+) or (bin_067_contig4_118373_120655_-) or (bin_067_contig4_306305_306583_+)

347. RXN-19553
   S-(5-hydroxypentan-3-yl)-L-cysteine => 2-aminoprop-2-enoate + 3-sulfanylpentan-1-ol  (cytosol)

348. RXN-7421
   S-adenosyl-L-methionine + a [phospholipid]-oleate => a [phospholipid]-9,10-methyleneoctadecanoate + S-adenosyl-L-homocysteine + H+  (cytosol)
   Genes: (bin_067_contig8_217372_218154_-) or (bin_067_contig8_218190_218543_-)

349. S-alkyl-L-cysteinase
   an S-alkyl-L-cysteine + H2O => an alkyl-thiol + pyruvate + ammonium  (cytosol)
   Genes: (bin_067_contig8_206944_207915_-) or (bin_067_contig8_207923_208096_-) or (bin_067_contig4_305439_306227_+) or (bin_067_contig4_118373_120655_-) or (bin_067_contig4_306305_306583_+)

350. RXN1G01-65
   S-adenosyl-L-methionine + a [phospholipid]-palmitoleate => a [phospholipid]-8-(2-hexylcyclopropyl)octanoate + S-adenosyl-L-homocysteine + H+  (cytosol)
   Genes: (bin_067_contig8_217372_218154_-) or (bin_067_contig8_218190_218543_-)

351. RXN-15577
   an S-alkyl-L-cysteine => an alkyl-thiol + 2-aminoprop-2-enoate  (cytosol)

352. RXN-19560
   S-benzyl-L-cysteine + H2O => benzyl thiol + pyruvate + ammonium  (cytosol)
   Genes: (bin_067_contig8_206944_207915_-) or (bin_067_contig8_207923_208096_-) or (bin_067_contig4_305439_306227_+) or (bin_067_contig4_118373_120655_-) or (bin_067_contig4_306305_306583_+)

353. cis-Δ21-39-hydroxy-40-methyl-C59:1-[acp] reductase
   S-adenosyl-L-methionine + a cis-delta21-39-oxo-40-methyl-C59:1-[acp] => a cis-keto-C60-meroacyl-[acp] + S-adenosyl-L-homocysteine + H+  (cytosol)
   Genes: (bin_067_contig8_217372_218154_-) or (bin_067_contig8_218190_218543_-)

354. RXN-19559
   S-benzyl-L-cysteine => 2-aminoprop-2-enoate + benzyl thiol  (cytosol)

355. RXN-14192
   phosphoenolpyruvate + dADP + H+ => pyruvate + dATP  (cytosol)
   Genes: bin_067_contig4_318376_320136_+

356. RXN-19550
   S-(1-hydroxyhexan-3-yl)-L-cysteine + H2O => 3-sulfanylhexan-1-ol + pyruvate + ammonium  (cytosol)
   Genes: (bin_067_contig8_206944_207915_-) or (bin_067_contig8_207923_208096_-) or (bin_067_contig4_305439_306227_+) or (bin_067_contig4_118373_120655_-) or (bin_067_contig4_306305_306583_+)

357. RXN-8748
   ethylphosphate + H2O => phosphate + ethanol  (cytosol)
   Genes: (bin_067_contig8_216562_216804_+) or (bin_067_contig8_217001_217195_+)

358. RXN-19548
   S-(1-hydroxyhexan-3-yl)-L-cysteine => 2-aminoprop-2-enoate + 3-sulfanylhexan-1-ol  (cytosol)

359. RXN-14207
   phosphoenolpyruvate + dGDP + H+ => pyruvate + dGTP  (cytosol)
   Genes: bin_067_contig4_318376_320136_+

360. dGTPase
   H2O + dGTP => H+ + triphosphate + 2'-deoxyguanosine  (cytosol)
   Genes: (bin_067_contig28_35740_36660_-) or (bin_067_contig28_35315_35620_-)

361. N-substituted aminoacyl transfer RNA hydrolase
   H2O + an N-modified aminoacyl-[tRNA] => an uncharged tRNA + an N-modified amino acid + H+  (cytosol)
   Genes: bin_067_contig28_59100_59570_+

362. RXN-14117
   phosphoenolpyruvate + GDP + H+ => pyruvate + GTP  (cytosol)
   Genes: bin_067_contig4_318376_320136_+

363. RXN-16637
   an L-cysteinyl-[tRNACys] + H2O <=> L-cysteine + a tRNACys + H+  (cytosol)
   Genes: bin_067_contig28_59100_59570_+

364. IscS
   L-cysteine + a [molybdopterin synthase sulfurtransferase]-L-cysteine => L-alanine + a [molybdopterin synthase sulfurtransferase]-S-sulfanyl-L-cysteine  (cytosol)
   Genes: (bin_067_contig4_589782_590030_-) or (bin_067_contig4_497649_498545_-) or (bin_067_contig4_458873_460021_-) or (bin_067_contig4_498555_498884_-) or (bin_067_contig4_588883_589704_-)

365. cystathionine gamma-lyase
   L-cysteine + H2O => pyruvate + hydrogen sulfide + ammonium  (cytosol)
   Genes: (bin_067_contig4_304921_305418_+) or (bin_067_contig4_643934_644869_-) or (bin_067_contig4_305439_306227_+) or (bin_067_contig4_644893_645207_-) or (bin_067_contig4_118373_120655_-) or (bin_067_contig4_306305_306583_+) or (bin_067_contig4_304502_304939_+)

366. RXN-22915
   (R)-4'-phosphopantothenoyl-cytidylate + L-cysteine => (R)-4'-phosphopantothenoyl-L-cysteine + CMP + 2 H+  (cytosol)

367. ACID-PHOSPHATASE-RXN
   a phosphate monoester + H2O => an alcohol + phosphate  (cytosol)
   Genes: (bin_067_contig8_216562_216804_+) or (bin_067_contig8_217001_217195_+)

368. RXN-19556
   S-(4-hydroxy-2-methylpentan-2-yl)-L-cysteine + H2O => 4-methyl-4-sulfanylpentan-2-ol + pyruvate + ammonium  (cytosol)
   Genes: (bin_067_contig8_206944_207915_-) or (bin_067_contig8_207923_208096_-) or (bin_067_contig4_305439_306227_+) or (bin_067_contig4_118373_120655_-) or (bin_067_contig4_306305_306583_+)

369. RXN-19555
   S-(4-hydroxy-2-methylpentan-2-yl)-L-cysteine => 2-aminoprop-2-enoate + 4-methyl-4-sulfanylpentan-2-ol  (cytosol)

370. 23S rRNA pseudouridine1911/1915/1917 synthase
   a 23S rRNA uridine1911/1915/1917 => a pseudouridine1911/1915/1917 in 23S rRNA  (cytosol)
   Genes: (bin_067_contig3_360405_360752_+) or (bin_067_contig45_131001_131669_+) or (bin_067_contig4_122505_123407_+) or (bin_067_contig3_360010_360351_+)

371. L-cysteine-S-conjugate thiol-lyase (deaminating)
   an L-cysteine-S-conjugate + H2O => a thiol + pyruvate + ammonium  (cytosol)
   Genes: (bin_067_contig8_206944_207915_-) or (bin_067_contig8_207923_208096_-) or (bin_067_contig4_305439_306227_+) or (bin_067_contig4_118373_120655_-) or (bin_067_contig4_306305_306583_+)

372. RXN-19562
   S-ethyl-L-cysteine + H2O => ethanethiol + pyruvate + ammonium  (cytosol)
   Genes: (bin_067_contig8_206944_207915_-) or (bin_067_contig8_207923_208096_-) or (bin_067_contig4_305439_306227_+) or (bin_067_contig4_118373_120655_-) or (bin_067_contig4_306305_306583_+)

373. RXN-19561
   S-ethyl-L-cysteine => 2-aminoprop-2-enoate + ethanethiol  (cytosol)

374. Selenocystathionine L-homocysteine-lyase (deaminating)
   L-selenocystathionine + H2O => seleno-L-homocysteine + pyruvate + ammonium  (cytosol)
   Genes: (bin_067_contig8_206944_207915_-) or (bin_067_contig8_207923_208096_-) or (bin_067_contig4_305439_306227_+) or (bin_067_contig4_118373_120655_-) or (bin_067_contig4_306305_306583_+)

375. RXN-12730
   seleno-L-homocysteine + 5-methyltetrahydropteroyl tri-L-glutamate => L-selenomethionine + tetrahydropteroyl tri-L-glutamate  (cytosol)
   Genes: bin_067_contig4_398121_399248_-

376. RXN-15137
   L-selenocystathionine => 2-aminoprop-2-enoate + seleno-L-homocysteine  (cytosol)

377. isopeptidase
   a [protein]-N6-monoubiquitinyl-L-lysine + H2O => a [protein]-L-lysine + a [ubiquitin] C-terminal glycine  (cytosol)
   Genes: bin_067_contig2_148_552_-

378. RXN-19552
   S-(4-hydroxy-3-methylbutan-2-yl)-L-cysteine + H2O => 2-methyl-3-sulfanylbutan-1-ol + pyruvate + ammonium  (cytosol)
   Genes: (bin_067_contig8_206944_207915_-) or (bin_067_contig8_207923_208096_-) or (bin_067_contig4_305439_306227_+) or (bin_067_contig4_118373_120655_-) or (bin_067_contig4_306305_306583_+)

379. RXN-19551
   S-(4-hydroxy-3-methylbutan-2-yl)-L-cysteine => 2-aminoprop-2-enoate + 2-methyl-3-sulfanylbutan-1-ol  (cytosol)

380. RXN-13760
   UTP + N-acetyl-α-D-galactosamine 1-phosphate + H+ <=> diphosphate + UDP-N-acetyl-α-D-galactosamine  (cytosol)

381. RXN-18212
   L-djenkolate + H2O => S-(sulfanylmethyl)-L-cysteine + pyruvate + ammonium  (cytosol)
   Genes: (bin_067_contig8_206944_207915_-) or (bin_067_contig8_207923_208096_-) or (bin_067_contig4_305439_306227_+) or (bin_067_contig4_118373_120655_-) or (bin_067_contig4_306305_306583_+)

382. 2',3'-cyclic-nucleotide 3'-phosphodiesterase
   adenosine 2',3'-cyclic monophosphate + H2O => H+ + adenosine 2'-monophosphate  (cytosol)
   Genes: (bin_067_contig4_28380_28643_+) or (bin_067_contig4_27910_28374_+) or (bin_067_contig4_27692_27859_+)

383. RXN-19582
   L-djenkolate => S-(sulfanylmethyl)-L-cysteine + 2-aminoprop-2-enoate  (cytosol)

384. 2',3'-cyclic-nucleotide 3'-phosphodiesterase
   a ribonucleoside 2',3'-cyclic phosphate + H2O => a ribonucleoside 2'-phosphate + H+  (cytosol)
   Genes: (bin_067_contig4_28380_28643_+) or (bin_067_contig4_27910_28374_+) or (bin_067_contig4_27692_27859_+)

385. RXN0-5244
   a ubiquinone [cytosol] + 2 H+ [extracellular] + 2 e- [cytosol] => a ubiquinol [cytosol]

386. 2',3'-cyclic-nucleotide 3'-phosphodiesterase
   guanosine 2',3'-cyclic monophosphate + H2O => H+ + guanosine 2'-monophosphate  (cytosol)
   Genes: (bin_067_contig4_28380_28643_+) or (bin_067_contig4_27910_28374_+) or (bin_067_contig4_27692_27859_+)

387. 2',3'-cyclic-nucleotide 3'-phosphodiesterase
   cytidine 2',3'-cyclic monophosphate + H2O => H+ + cytidine 2'-monophosphate  (cytosol)
   Genes: (bin_067_contig4_28380_28643_+) or (bin_067_contig4_27910_28374_+) or (bin_067_contig4_27692_27859_+)

388. 2',3'-cyclic-nucleotide 3'-phosphodiesterase
   uridine 2'3'-cyclic monophosphate + H2O => H+ + uridine 2'-monophosphate  (cytosol)
   Genes: (bin_067_contig4_28380_28643_+) or (bin_067_contig4_27910_28374_+) or (bin_067_contig4_27692_27859_+)

389. ATP phosphohydrolase (teichoic-acid-exporting)
   a polyisoprenyl-teichoic acid [cytosol] + H2O [cytosol] + ATP [cytosol] => a polyisoprenyl-teichoic acid [extracellular] + phosphate [cytosol] + ADP [cytosol] + H+ [cytosol]
   Genes: (bin_067_contig8_21465_22025_-) or (bin_067_contig8_20566_21468_-)

390. RXN-19558
   S-(4-oxo-2-methylpentan-2-yl)-L-cysteine + H2O => 4-methyl-4-sulfanylpentan-2-one + pyruvate + ammonium  (cytosol)
   Genes: (bin_067_contig8_206944_207915_-) or (bin_067_contig8_207923_208096_-) or (bin_067_contig4_305439_306227_+) or (bin_067_contig4_118373_120655_-) or (bin_067_contig4_306305_306583_+)

391. RXN-18029
   (2-Glc-Rib-ol)n-Rib-ol-P-Gro-P-ManNAc-GlcNAc-PP-undecaprenol [cytosol] + ATP [cytosol] + H2O [cytosol] => (2-Glc-Rib-ol)n-Rib-ol-P-Gro-P-ManNAc-GlcNAc-PP-undecaprenol [extracellular] + ADP [cytosol] + phosphate [cytosol] + H+ [cytosol]
   Genes: (bin_067_contig8_21465_22025_-) or (bin_067_contig8_20566_21468_-)

392. RXN-19557
   S-(4-oxo-2-methylpentan-2-yl)-L-cysteine => 2-aminoprop-2-enoate + 4-methyl-4-sulfanylpentan-2-one  (cytosol)

393. TRANS-RXN-314
   [2-(βGlcNac)-Rib-ol-P]n-[2-(αGlcNac)-Rib-ol-P]-Gro-P-Gro-P-ManNAc-GlcNAc-PP-undecaprenol [cytosol] + ATP [cytosol] + H2O [cytosol] => [2-(βGlcNac)-Rib-ol-P]n-[2-(αGlcNac)-Rib-ol-P]-Gro-P-Gro-P-ManNAc-GlcNAc-PP-undecaprenol [extracellular] + ADP [cytosol] + phosphate [cytosol] + H+ [cytosol]
   Genes: (bin_067_contig8_21465_22025_-) or (bin_067_contig8_20566_21468_-)

394. RXN0-5265
   dioxygen + 4 H+ + 4 e- => 2 H2O  (cytosol)

395. TRANS-RXN-321
   a polyisoprenyl-minor wall teichoic acid (B. subtilis 168) [cytosol] + ATP [cytosol] + H2O [cytosol] => a polyisoprenyl-minor wall teichoic acid (B. subtilis 168) [extracellular] + ADP [cytosol] + phosphate [cytosol] + H+ [cytosol]
   Genes: (bin_067_contig8_21465_22025_-) or (bin_067_contig8_20566_21468_-)

396. ATP:thiamine phosphotransferase
   thiamine + ATP => H+ + thiamine phosphate + ADP  (cytosol)
   Genes: bin_067_contig8_204859_205143_-

397. 1D-chiro-inositol:NAD+ oxidoreductase
   1D-chiro-inositol + NAD+ <=> 1-keto-D-chiro-inositol + NADH + H+  (cytosol)
   Genes: bin_067_contig8_191835_192725_-

398. phosphatase
   4-nitrophenyl phosphate + H2O => 4-nitrophenol + phosphate + H+  (cytosol)
   Genes: (bin_067_contig4_577666_578460_-) or (bin_067_contig3_336913_337947_+) or (bin_067_contig29_7949_8074_-) or (bin_067_contig8_324354_325202_-) or (bin_067_contig8_325235_325468_-) or (bin_067_contig29_7306_7782_-) or (bin_067_contig29_7797_7958_-)

399. Adrenodoxin reductase
   a reduced flavodoxin + NADP+ <=> an oxidized flavodoxin + NADPH + H+  (cytosol)
   Genes: (bin_067_contig29_4887_5141_+) or (bin_067_contig29_5378_5902_+)

400. RXN-17875
   an N-terminal-L-methionyl-glycyl-[protein] + H2O => an N-terminal glycyl-[protein] + L-methionine  (cytosol)
   Genes: (bin_067_contig4_110626_111426_+) or (bin_067_contig8_28810_29598_-)

401. 5S ribosomal RNA maturation endonuclease
   a 5S rRNA precursor + 2 H2O => a mature 5S-rRNA + 2 a double-stranded oligonucleotide  (cytosol)
   Genes: bin_067_contig28_12687_13121_+

402. oligonucleotidase
   a double-stranded oligonucleotide + H2O => a nucleoside 5'-monophosphate  (cytosol)
   Genes: (bin_067_contig4_51539_51769_+) or (bin_067_contig4_51976_52488_+)

403. RXN-17878
   an N-terminal-L-methionyl-L-valyl-[protein] + H2O => an N-terminal L-valyl-[protein] + L-methionine  (cytosol)
   Genes: (bin_067_contig4_110626_111426_+) or (bin_067_contig8_28810_29598_-)

404. RXN-19772
   NADP+ [extracellular] + H+ [extracellular] + 2 e- [cytosol] => NADPH [extracellular]

405. RXN-17874
   an N-terminal-L-methionyl-L-cysteinyl-[protein] + H2O => an N-terminal L-cysteinyl-[protein] + L-methionine  (cytosol)
   Genes: (bin_067_contig4_110626_111426_+) or (bin_067_contig8_28810_29598_-)

406. RXN-17881
   an N-terminal L-cysteinyl-[protein] + hydrogen peroxide => an N-terminal 3-sulfeno-L-alanyl-[protein] + H2O  (cytosol)

407. RXN-17882
   an N-terminal 3-sulfeno-L-alanyl-[protein] + hydrogen peroxide => an N-terminal 3-sulfino-L-alanyl-[protein] + H2O  (cytosol)

408. RXN-17883
   an N-terminal 3-sulfino-L-alanyl-[protein] + hydrogen peroxide => an N-terminal 3-sulfo-L-alanyl-[protein] + H2O + H+  (cytosol)

409. RXN-17877
   an N-terminal-L-methionyl-L-threonyl-[protein] + H2O => an N-terminal L-threonyl-[protein] + L-methionine  (cytosol)
   Genes: (bin_067_contig4_110626_111426_+) or (bin_067_contig8_28810_29598_-)

410. RXN-13671
   isobutanal + CoA + NAD+ <=> isobutanoyl-CoA + NADH + H+  (cytosol)
   Genes: (bin_067_contig8_172184_173116_-) or (bin_067_contig8_171747_172175_-) or (bin_067_contig8_170428_171780_-)

411. RXN-17873
   an N-terminal-L-methionyl-L-alanyl-[protein] + H2O => an N-terminal L-alanyl-[protein] + L-methionine  (cytosol)
   Genes: (bin_067_contig4_110626_111426_+) or (bin_067_contig8_28810_29598_-)

412. RXN-17900
   phosphoribulosylformimino-AICAR-phosphate + ammonia => D-erythro-1-(imidazol-4-yl)-glycerol 3-phosphate + 5-amino-1-(5-phospho-D-ribosyl)imidazole-4-carboxamide + H2O  (cytosol)

413. L-methionine aminopeptidase
   a peptide with an N-terminal L-methionine + H2O => L-methionine + a peptide  (cytosol)
   Genes: (bin_067_contig4_110626_111426_+) or (bin_067_contig8_28810_29598_-)

414. RXN-20459
   S-adenosyl-L-methionine <=> (R)-S-adenosyl-L-methionine  (cytosol)

415. RXN-17876
   an N-terminal-L-methionyl-L-seryl-[protein] + H2O => an N-terminal L-seryl-[protein] + L-methionine  (cytosol)
   Genes: (bin_067_contig4_110626_111426_+) or (bin_067_contig8_28810_29598_-)

416. modification methylase
   S-adenosyl-L-methionine + an adenine in DNA => S-adenosyl-L-homocysteine + an N6-methyladenine in DNA + H+  (cytosol)
   Genes: (bin_067_contig29_11756_12025_-) or (bin_067_contig29_12132_12695_-) or (bin_067_contig39_15199_16224_+)

417. Pyrophosphate phosphohydrolase
   H2O + diphosphate => H+ + 2 phosphate  (cytosol)
   Genes: bin_067_contig4_156163_157083_+

418. O-Acetyl-L-homoserine acetate-lyase (adding methanethiol)
   O-acetyl-L-homoserine + methanethiol => L-methionine + acetate + H+  (cytosol)
   Genes: (bin_067_contig8_155912_156112_-) or (bin_067_contig8_156121_157188_-)

419. ABC-type peptide transporter
   a protein [cytosol] + H2O [cytosol] + ATP [cytosol] => a protein [extracellular] + phosphate [cytosol] + ADP [cytosol] + H+ [cytosol]
   Genes: (bin_067_contig26_17255_17629_+) or (bin_067_contig26_17641_19365_+)

420. RXN0-7192
   biotin + ATP + H+ => biotinyl-5'-adenylate + diphosphate  (cytosol)

421. RXN-22002
   a [biotin carboxyl-carrier protein]-L-lysine + biotinyl-5'-adenylate => a [biotin carboxyl-carrier protein]-N6-biotinyl-L-lysine + AMP + 2 H+  (cytosol)

422. PepX
   a Xaa-Pro dipeptidyl-peptidase substrate + H2O => a dipeptide with a C-terminal L-proline + a peptide  (cytosol)
   Genes: (bin_067_contig3_296396_296794_-) or (bin_067_contig3_297066_298820_-)

423. X-Pro dipeptidase
   a dipeptide with a C-terminal L-proline + H2O => a proteinogenic amino acid + L-proline  (cytosol)
   Genes: (bin_067_contig49_39197_40303_+) or (bin_067_contig45_71854_72090_-) or (bin_067_contig4_225134_226006_+) or (bin_067_contig4_225985_226194_+)

424. RXN-14056
   (R)-methylmalonate-semialdehyde <=> (S)-methylmalonate-semialdehyde  (cytosol)

425. 3-HYDROXYISOBUTYRATE-DEHYDROGENASE-RXN
   (S)-3-hydroxy-isobutanoate + NAD+ <=> H+ + NADH + (S)-methylmalonate-semialdehyde  (cytosol)
   Genes: (bin_067_contig3_16248_16832_+) or (bin_067_contig3_15973_16224_+)

426. rxn03012
   H+ + (S)-2,3,4,5-tetrahydrodipicolinate + H2O <=> L-α-amino-ε-keto-pimelate  (cytosol)

427. RXN0-5244
   a ubiquinone + 2 H+ + 2 e- => a ubiquinol  (cytosol)

428. RXN-18031
   carbonic acid <=> hydrogencarbonate + H+  (cytosol)

429. carbamoyl-phosphate synthase (ammonia)
   2 ATP + hydrogencarbonate + ammonium => 2 ADP + phosphate + carbamoyl phosphate + 2 H+  (cytosol)
   Genes: (bin_067_contig4_128853_131384_+) or (bin_067_contig4_131405_132040_+)

430. RXN-17753
   carbamoyl phosphate => cyanate + phosphate + H+  (cytosol)

431. carbamoyl-phosphate synthase (ammonia)
   2 ATP + hydrogencarbonate + ammonia => 2 ADP + phosphate + carbamoyl phosphate + H+  (cytosol)
   Genes: (bin_067_contig4_128853_131384_+) or (bin_067_contig4_131405_132040_+)

432. RXN-16909
   hydrogencarbonate + ATP => carboxyphosphate + ADP  (cytosol)

433. RXN-16910
   carboxyphosphate + ammonium => carbamate + phosphate + 2 H+  (cytosol)

434. RXN-22736
   carboxyphosphate + ammonia => carbamate + phosphate + H+  (cytosol)

435. RXN-18032
   hydrogencarbonate <=> carbonate + H+  (cytosol)

436. Carbonic acid hydro-lyase
   hydrogencarbonate + H+ <=> CO2 + H2O  (cytosol)
   Genes: bin_067_contig3_280567_281217_+

437. (R)-2-Methylmalate hydro-lyase
   (R)-citramalate <=> citraconate + H2O  (cytosol)
   Genes: (bin_067_contig8_143871_144455_-) or (bin_067_contig8_144458_145834_-)

438. RXN-22388
   dihydrogen phosphate <=> phosphate + H+  (cytosol)

439. RXN-11811
   ammonia + H+ <=> ammonium  (cytosol)

440. rxn11596
   4-imidazolone-5-propanoate + H2O => formyl-L-isoglutamine  (cytosol)

441. RXN-7592
   formyl-L-isoglutamine + H2O => L-isoglutamine + formate  (cytosol)

442. 3-isopropylmalate dehydratase
   (2R,3S)-3-isopropylmalate <=> (2S)-2-isopropylmalate  (cytosol)
   Genes: (bin_067_contig8_143871_144455_-) or (bin_067_contig8_144458_145834_-)

443. RXN-14409
   aldehydo-D-galactose <=> Galactose  (cytosol)

444. RXN-14812
   keto-D-fructose 6-phosphate <=> β-D-fructofuranose 6-phosphate  (cytosol)

445. RXN-7282
   2-oxopent-4-enoate <=> (2Z)-2-hydroxypenta-2,4-dienoate  (cytosol)

446. RXN-13459
   (2Z)-2-hydroxypenta-2,4-dienoate <=> (3E)-2-oxopent-3-enoate  (cytosol)
   Genes: bin_067_contig4_438483_438668_-

447. Orthophosphate-ABC transport
   ATP [cytosol] + phosphate [extracellular] + H2O [cytosol] => ADP [cytosol] + 2 phosphate [cytosol] + H+ [cytosol]
   Genes: (bin_067_contig49_77648_78139_-) or (bin_067_contig49_78676_79221_-) or (bin_067_contig49_78506_78679_-)

448. RXN-22326
   arsenate [extracellular] + ATP [cytosol] + H2O [cytosol] => arsenate [cytosol] + ADP [cytosol] + phosphate [cytosol] + H+ [cytosol]
   Genes: (bin_067_contig49_77648_78139_-) or (bin_067_contig49_78676_79221_-) or (bin_067_contig49_78506_78679_-)

449. xyloglucan XXLG oligosaccharide β-galactosidase
   XXLG xyloglucan oligosaccharide + H2O => XXXG xyloglucan oligosaccharide + Galactose  (cytosol)
   Genes: (bin_067_contig8_130140_131342_+) or (bin_067_contig8_131384_132166_+)

450. LCARNCOALIG-RXN
   CoA + L-carnitine + ATP => (R)-carnitinyl-CoA + AMP + diphosphate  (cytosol)
   Genes: (bin_067_contig4_361427_361906_+) or (bin_067_contig4_361896_362945_+)

451. RXN-9358
   all-trans-decaprenyl diphosphate + 1,4-dihydroxy-2-naphthoate + H+ => demethylmenaquinol-10 + diphosphate + CO2  (cytosol)
   Genes: (bin_067_contig3_28171_28371_-) or (bin_067_contig3_28398_29033_-)

452. RXN-10016
   autoinducer 2 => (2S,4S)-2-methyl-2,4-dihydroxydihydrofuran-3-one  (cytosol)

453. RXN-10018
   (2S,4S)-2-methyl-2,4-dihydroxydihydrofuran-3-one + H2O => (2S,4S)-2-methyl-2,3,3,4-tetrahydroxytetrahydrofuran  (cytosol)

454. 3.2.1.23-RXN
   a β-D-galactoside + H2O => a non galactosylated galactose acceptor + Galactose  (cytosol)
   Genes: (bin_067_contig8_130140_131342_+) or (bin_067_contig8_131384_132166_+)

455. L-homocysteine hydrogen-sulfide-lyase
   L-homocysteine => hydrogen sulfide + (2Z)-2-aminobut-2-enoate + H+  (cytosol)

456. RXN-19765
   p-nitrophenyl-β-D-galactoside + H2O => 4-nitrophenol + Galactose + H+  (cytosol)
   Genes: (bin_067_contig8_130140_131342_+) or (bin_067_contig8_131384_132166_+)

457. RXN-22605
   (S)-lactate + H+ => (S)-lactic acid  (cytosol)

458. xyloglucan XLLG oligosaccharide β-galactosidase
   XLLG xyloglucan oligosaccharide + 2 H2O => XXXG xyloglucan oligosaccharide + 2 Galactose  (cytosol)
   Genes: (bin_067_contig8_130140_131342_+) or (bin_067_contig8_131384_132166_+)

459. RXN-9365
   all-trans-tridecaprenyl diphosphate + 1,4-dihydroxy-2-naphthoate + H+ => demethylmenaquinol-13 + diphosphate + CO2  (cytosol)
   Genes: (bin_067_contig3_28171_28371_-) or (bin_067_contig3_28398_29033_-)

460. xyloglucan XLXG oligosaccharide β-galactosidase
   XLXG xyloglucan oligosaccharide + H2O => XXXG xyloglucan oligosaccharide + Galactose  (cytosol)
   Genes: (bin_067_contig8_130140_131342_+) or (bin_067_contig8_131384_132166_+)

461. RXN-19668
   geranylgeranyl diphosphate + 1,4-dihydroxy-2-naphthoate + H+ => demethylmenaquinol-4 + diphosphate + CO2  (cytosol)
   Genes: (bin_067_contig3_28171_28371_-) or (bin_067_contig3_28398_29033_-)

462. RXN-19022
   γ-L-glutamyl 5-phosphate => 5-oxo-L-proline + phosphate + H+  (cytosol)

463. RXN-9360
   all-trans-dodecaprenyl diphosphate + 1,4-dihydroxy-2-naphthoate + H+ => demethylmenaquinol-12 + diphosphate + CO2  (cytosol)
   Genes: (bin_067_contig3_28171_28371_-) or (bin_067_contig3_28398_29033_-)

464. cystathionine gamma-lyase
   L-homoserine => 2-oxobutanoate + ammonium  (cytosol)
   Genes: (bin_067_contig4_304921_305418_+) or (bin_067_contig4_643934_644869_-) or (bin_067_contig4_305439_306227_+) or (bin_067_contig4_644893_645207_-) or (bin_067_contig4_118373_120655_-) or (bin_067_contig4_306305_306583_+) or (bin_067_contig4_304502_304939_+)

465. oligosaccharide glycerophosphotransferase
   a phosphatidylglycerol + an osmoregulated periplasmic glucan <=> an osmoregulated periplasmic glucan with phosphoglycerol substituent + a 1,2-diacyl-sn-glycerol + H+  (cytosol)
   Genes: (bin_067_contig49_63745_63954_+) or (bin_067_contig49_64056_65078_+) or (bin_067_contig8_4848_6905_-) or (bin_067_contig49_63443_63679_+) or (bin_067_contig4_153546_154700_+) or (bin_067_contig4_152716_153426_+) or (bin_067_contig4_154685_154870_+)

466. 1,2-diacylglycerol kinase (ambiguous)
   ATP + a 1,2-diacyl-sn-glycerol => H+ + a phosphatidate + ADP  (cytosol)
   Genes: (bin_067_contig9_73011_73442_-) or (bin_067_contig4_295454_295807_+) or (bin_067_contig9_72380_72910_-)

467. RXN-14048
   L-cystathionine => L-cysteine + (2Z)-2-aminobut-2-enoate + H+  (cytosol)

468. RXN-14049
   L-homoserine => H+ + (2Z)-2-aminobut-2-enoate + H2O  (cytosol)

469. 1,4-dihydroxy-2-naphthoate polyprenyltransferase
   an all-trans-polyisoprenyl diphosphate + 1,4-dihydroxy-2-naphthoate + H+ => a 2-demethylmenaquinol + diphosphate + CO2  (cytosol)
   Genes: (bin_067_contig3_28171_28371_-) or (bin_067_contig3_28398_29033_-)

470. 23S rRNA pseudouridine2605 synthase
   uridine2605 in 23S rRNA => a pseudouridine2605 in 23S rRNA  (cytosol)
   Genes: (bin_067_contig4_324790_325047_+) or (bin_067_contig4_325164_325373_+) or (bin_067_contig4_325409_325543_+)

471. rxn03330
   3-(imidazol-5-yl)lactate + NAD+ <=> 3-(imidazol-5-yl)pyruvate + NADH + H+  (cytosol)
   Genes: (bin_067_contig28_57883_58080_-) or (bin_067_contig28_58122_58844_-) or (bin_067_contig9_93823_94731_+) or (bin_067_contig3_151350_151484_-) or (bin_067_contig3_150568_151122_-)

472. alpha-D-Glucose 1-epimerase
   α-D-glucopyranose <=> β-D-glucopyranose  (cytosol)
   Genes: (bin_067_contig8_124238_125245_-) or (bin_067_contig4_354206_354568_+)

473. ATP-dependent HslV-HslU proteinase
   a protein + ATP + H2O => 2 a peptide + ADP + phosphate  (cytosol)
   Genes: bin_067_contig4_351797_352342_+

474. RXN-15889
   an apo-[EntF L-seryl-carrier protein] + CoA <=> a holo-[EntF L-seryl-carrier protein] + adenosine 3',5'-bisphosphate + H+  (cytosol)
   Genes: bin_067_contig28_53058_53429_+

475. Adenosine 3',5'-bisphosphate 3'(2')-phosphohydrolase
   adenosine 3',5'-bisphosphate + H2O => phosphate + AMP  (cytosol)
   Genes: (bin_067_contig4_51539_51769_+) or (bin_067_contig4_51976_52488_+)

476. RXN-10994
   an apo-[VibB aryl-carrier protein] + CoA <=> a holo-[VibB aryl-carrier protein] + adenosine 3',5'-bisphosphate + H+  (cytosol)
   Genes: bin_067_contig28_53058_53429_+

477. RXN-10674
   an apo-AsbD acyl-carrier protein + CoA <=> adenosine 3',5'-bisphosphate + a holo-[AsbD acyl-carrier protein] + H+  (cytosol)
   Genes: bin_067_contig28_53058_53429_+

478. N-Acetyl-4-O-acetylneuraminate 4-O-acetylhydrolase
   N-acetyl-4-O-acetylneuraminate + H2O => N-acetylneuraminate + H+ + acetate  (cytosol)
   Genes: (bin_067_contig8_113906_114715_-) or (bin_067_contig8_114649_115155_-)

479. RXN-14986
   3-ethylmalate + NAD+ => 2-oxovalerate + CO2 + NADH  (cytosol)
   Genes: bin_067_contig8_145840_146982_-

480. 3-isopropylmalate dehydrogenase
   (2R,3S)-3-isopropylmalate + NAD+ => 4-methyl-2-oxopentanoate + CO2 + NADH  (cytosol)
   Genes: bin_067_contig8_145840_146982_-

481. Escherichia coli leader peptidase
   a peptide with a leader sequence + H2O => a peptide + a leader sequence  (cytosol)
   Genes: (bin_067_contig8_301074_301664_+) or (bin_067_contig4_345613_346038_+) or (bin_067_contig4_370275_370871_+)

482. 23S rRNA (cytosine1962-C5)-methyltransferase
   S-adenosyl-L-methionine + a cytosine1962 in 23S rRNA => a 5-methylcytosine1962 in 23S rRNA + S-adenosyl-L-homocysteine + H+  (cytosol)
   Genes: (bin_067_contig49_62302_63228_-) or (bin_067_contig49_62042_62215_-)

483. N-Acetyl-9-O-acetylneuraminate 9-O-acetylhydrolase
   N-acetyl-9-O-acetylneuraminate + H2O => N-acetylneuraminate + H+ + acetate  (cytosol)
   Genes: (bin_067_contig8_113906_114715_-) or (bin_067_contig8_114649_115155_-)

484. 3-(7'-methylthio)heptylmalate oxidoreductase (decarboxylating)
   3-[(7'-methylsulfanyl)heptyl]malate + NAD+ => 10-(methylsulfanyl)-2-oxodecanoate + CO2 + NADH  (cytosol)
   Genes: bin_067_contig8_145840_146982_-

485. 3-(6'-methylthio)hexylmalate oxidoreductase (decarboxylating)
   3-[(6'-methylsulfanyl)hexyl]malate + NAD+ => 9-(methylsulfanyl)-2-oxononanoate + CO2 + NADH  (cytosol)
   Genes: bin_067_contig8_145840_146982_-

486. 3-(5'-methylthio)pentylmalate oxidoreductase (decarboxylating)
   3-[(5'-methylsulfanyl)pentyl]malate + NAD+ => 8-(methylsulfanyl)-2-oxooctanoate + CO2 + NADH  (cytosol)
   Genes: bin_067_contig8_145840_146982_-

487. 3-(4'-methylthio)butylmalate oxidoreductase (decarboxylating)
   3-[(4'-methylsulfanyl)butyl]malate + NAD+ => 7-(methylsulfanyl)-2-oxoheptanoate + CO2 + NADH  (cytosol)
   Genes: bin_067_contig8_145840_146982_-

488. adenylate cyclase
   ATP => cyclic-AMP + diphosphate  (cytosol)
   Genes: (bin_067_contig49_86206_86364_-) or (bin_067_contig49_85704_86126_-) or (bin_067_contig49_86406_86543_-)

489. 3-(3'-methylthio)propylmalate oxidoreductase (decarboxylating)
   3-[(3'-methylsulfanyl)propyl]malate + NAD+ => 6-(methylsulfanyl)-2-oxohexanoate + CO2 + NADH  (cytosol)
   Genes: bin_067_contig8_145840_146982_-

490. RXN-18208
   3-[(3'-methylsulfanyl)propyl]malate + NAD+ <=> 3-carboxy-6-(methylsulfanyl)-2-oxohexanoate + NADH + H+  (cytosol)

491. RXN-18209
   3-carboxy-6-(methylsulfanyl)-2-oxohexanoate + H+ => 6-(methylsulfanyl)-2-oxohexanoate + CO2  (cytosol)

492. RXN-18206
   3-[(4'-methylsulfanyl)butyl]malate + NAD+ <=> 3-carboxy-7-(methylsulfanyl)-2-oxoheptanoate + NADH + H+  (cytosol)

493. RXN-18207
   3-carboxy-7-(methylsulfanyl)-2-oxoheptanoate + H+ => 7-(methylsulfanyl)-2-oxoheptanoate + CO2  (cytosol)

494. 3.4.21.92-RXN
   a protein + H2O => 2 a peptide + 2 H+  (cytosol)
   Genes: (bin_067_contig4_344563_345267_+) or (bin_067_contig4_343823_344275_+)

495. RXN-18204
   3-[(5'-methylsulfanyl)pentyl]malate + NAD+ <=> 3-carboxy-8-(methylsulfanyl)-2-oxooctanoate + NADH + H+  (cytosol)

496. RXN-18205
   3-carboxy-8-(methylsulfanyl)-2-oxooctanoate + H+ => 8-(methylsulfanyl)-2-oxooctanoate + CO2  (cytosol)

497. RXN-18357
   a folate + NADPH + H+ => a 7,8-dihydrofolate + NADP+  (cytosol)
   Genes: bin_067_contig4_341388_341774_+

498. RXN-18202
   3-[(6'-methylsulfanyl)hexyl]malate + NAD+ <=> 3-carboxy-9-(methylsulfanyl)-2-oxononanoate + NADH + H+  (cytosol)

499. RXN-18203
   3-carboxy-9-(methylsulfanyl)-2-oxononanoate + H+ => 9-(methylsulfanyl)-2-oxononanoate + CO2  (cytosol)

500. RXN0-5248
   NAD+ + H+ + 2 e- => NADH  (cytosol)

501. RXN-18200
   3-[(7'-methylsulfanyl)heptyl]malate + NAD+ <=> 3-carboxy-10-(methylsulfanyl)-2-oxodecanoate + NADH + H+  (cytosol)

502. RXN-18201
   3-carboxy-10-(methylsulfanyl)-2-oxodecanoate + H+ => 10-(methylsulfanyl)-2-oxodecanoate + CO2  (cytosol)

503. RXN-19477
   an apo [peptidyl-carrier protein] + CoA => adenosine 3',5'-bisphosphate + a holo [peptidyl-carrier protein] + H+  (cytosol)
   Genes: bin_067_contig28_53058_53429_+

504. RXN-18210
   3-ethylmalate + NAD+ <=> 3-ethyl-2-oxosuccinate + NADH + H+  (cytosol)

505. RXN-18211
   3-ethyl-2-oxosuccinate + H+ => 2-oxovalerate + CO2  (cytosol)

506. calcium efflux  via ABC system
   Ca2+ [cytosol] + ATP [cytosol] + H2O [cytosol] => Ca2+ [extracellular] + ADP [cytosol] + phosphate [cytosol] + H+ [cytosol]
   Genes: (bin_067_contig3_263829_265007_-) or (bin_067_contig3_262329_263474_-)

507. Dihydrofolate:NADP+ oxidoreductase
   folate + NADPH + H+ => 7,8-dihydrofolate monoglutamate + NADP+  (cytosol)
   Genes: bin_067_contig4_341388_341774_+

508. 5,6,7,8-Tetrahydrofolate:NADP+ oxidoreductase
   7,8-dihydrofolate monoglutamate + NADPH + H+ => 5,6,7,8-tetrahydrofolate + NADP+  (cytosol)
   Genes: bin_067_contig4_341388_341774_+

509. RXN-19493
   an apo-[aryl-carrier protein] + CoA => adenosine 3',5'-bisphosphate + a holo-[aryl-carrier protein] + H+  (cytosol)
   Genes: bin_067_contig28_53058_53429_+